One subsystem of SRR9205540.asm1 (Gibbons-Lab/2021_microbiome_course_data), a genome-scale metabolic model of an organism or community that the file does not name: 3 reactions and 5 genes.
The model file names no subsystems; reactions are grouped by the subsystem or pathway that their identifiers have in BiGG, VMH, KEGG or MetaCyc, so a group may be only a fragment of its pathway.

1. 2-oxoglutarate synthase (rev), EC 1.2.7.3
   2-Oxoglutarate + Coenzyme A + Oxidized ferredoxin -> H+ + CO2 + Reduced ferredoxin + Succinyl-CoA  (cytosol)
   Genes: k141_32_261 and k141_32_262
   MetaNetX MNXR102196

2. Pyruvate carboxylase, EC 6.4.1.1
   ATP + Bicarbonate + Pyruvate -> ADP + H+ + Oxaloacetate + Phosphate  (cytosol)
   Genes: k141_32_39
   Rhea 20844, 20845; KEGG R00344; MetaNetX MNXR102391

3. Pyruvate dehydrogenase (dihydrolipoamide dehydrogenase) reversible, EC 1.8.1.4
   Dihydrolipoamide + Nicotinamide adenine dinucleotide -> H+ + Lipoamide + Nicotinamide adenine dinucleotide - reduced  (cytosol)
   Genes: k141_17_172 or k141_64_1
   Rhea 33059, 33060; KEGG R01698; MetaNetX MNXR100066

Subsystem: TCA cycle